76859.52 (emmamglass/PATHGENN): Lysine biosynthesis
Organism: Fusobacterium animalis
5 reactions and 9 genes.
The model file names no subsystems; reactions are grouped by the subsystem or pathway that their identifiers have in BiGG, VMH, KEGG or MetaCyc, so a group may be only a fragment of its pathway.
Gene identifiers with a prefix, such as ful:C4N20_08565, appear to be sequence matches in KEGG and can belong to other species.

reaction | equation | compartment | EC | gene rule | PMID
2-Aminoadipic Aminotransferase | L-2-Aminoadipate + 2-Oxoglutarate <=> 2-Oxoadipate + L-Glutamate | cytosol | 2.6.1.39 | ful:C4N20_08565 or clj:CLJU_c29430 | -
N-Succinyl-LL-2,6-diaminoheptanedioate amidohydrolase | N-Succinyl-L-2,6-diaminopimelate + H2O <=> Succinate + LL-2,6-Diaminopimelate | cytosol | 3.5.1.18 | fne:FSDG_00038 | -
DAPE | LL-2,6-Diaminopimelate <=> meso-2,6-Diaminopimelate | cytosol | 5.1.1.7 | mok:Metok_0134 | -
Udp-N-Acetylmuramoyl-L-Alanyl-D-Glutamate:(L)-Meso-2,6-Diaminoheptanedioate Gamma-Ligase (Adp-Forming) | meso-2,6-Diaminopimelate + UDP-N-acetylmuramoyl-L-alanyl-D-glutamate + ATP => UDP-N-acetylmuramoyl-L-alanyl-D-gamma-glutamyl-meso-2-6-diaminopimelate + ADP + Phosphate + H+ | cytosol | 6.3.2.13 | fne:FSDG_00234 | -
UDP-N-acetylmuramoyl-L-alanyl-D-glutamyl-meso-2,6-diaminopimeloyl-D-alanyl-D-alanine synthetase | Ala-Ala + UDP-N-acetylmuramoyl-L-alanyl-D-gamma-glutamyl-meso-2-6-diaminopimelate + ATP <=> UDP-N-acetylmuramoyl-L-alanyl-D-glutamyl-6-carboxy-L-lysyl-D-alanyl- D-alanine + ADP + Phosphate + H+ | cytosol | 6.3.2.10, 6.3.2.15 | hmo:HM1_1592 or fne:FSDG_01760 or slac:SKTS_14590 or halk:CUU95_12670 | -